Organism: Pseudomonas aeruginosa
Category: Metabolic
Propagated by homology from PW001058

Summary:
Phospholipids are membrane components in P. aeruginosa. All phospholipids contain sn-glycerol-3-phosphate esterified with fatty acids at the sn-1 and sn-2 positions. The reaction starts from a glycerone phosphate (dihydroxyacetone phosphate) produced in glycolysis. The glycerone phosphate is transformed into an sn-glycerol 3-phosphate (glycerol 3 phosphate) by NADPH-driven glycerol-3-phosphate dehydrogenase. sn-Glycerol 3-phosphate is transformed to a 1-acyl-sn-glycerol 3-phosphate (lysophosphatidic acid). This can be achieved by an sn-glycerol-3-phosphate acyltransferase that interacts either with a long-chain acyl-CoA or with an acyl-[acp]. The 1-acyl-sn-glycerol 3-phosphate is transformed into a 1,2-diacyl-sn-glycerol 3-phosphate (phosphatidic acid) through a 1-acylglycerol-3-phosphate O-acyltransferase. This compound is then converted into a CPD-diacylglycerol through a CTP phosphatidate cytididyltransferase. CPD-diacylglycerol can be transformed either into an L-1-phosphatidylserine or an L-1-phosphatidylglycerol-phosphate through a phosphatidylserine synthase or a phosphatidylglycerophosphate synthase, respectively. The L-1-phosphatidylserine transforms into L-1-phosphatidylethanolamine through a phosphatidylserine decarboxylase. On the other hand, L-1-phosphatidylglycerol-phosphate gets transformed into an L-1-phosphatidyl-glycerol through a phosphatidylglycerophosphatase. These 2 products combine to produce a cardiolipin and an ethanolamine. The L-1 phosphatidyl-glycerol can also interact with cardiolipin synthase resulting in a glycerol and a cardiolipin.

Proteins:
Cardiolipin synthase A (clsA, B7V5T6); acyl-[acp]; Phosphatidylserine decarboxylase proenzyme (psd, A6VD70); Glycerol-3-phosphate acyltransferase (plsB, B7V2U0)

Metabolites:
9,10-Methylenetetradecanoyl-CoA; CDP-DG(15:0cycw5/14:0); CDP-DG(19:0cycw7/19:0cycw7); CL(15:0cycw5/14:0/19:0cycw7/19:0cycw7); Carbon dioxide; Coenzyme A; Cytidine monophosphate; Cytidine triphosphate; Dihydroxyacetone phosphate; Ethanolamine; Glycerol; Glycerol 3-phosphate; Hydrogen Ion; L-Serine; LPA(15:0cycw5/0:0); NADP; NADPH; PA(15:0cycw5/14:0); PE(15:0cycw5/14:0); PG(15:0cycw5/14:0); PG(19:0cycw7/19:0cycw7); PGP(19:0cycw7/19:0cycw7); PS(15:0cycw5/14:0); Phosphate; Pyrophosphate; Tetradecanoyl-CoA; Water; a holo-[acyl-carrier protein]

Reactions:
1. Dihydroxyacetone phosphate + Hydrogen Ion + NADPH => NADP + Glycerol 3-phosphate; enzyme: glycerol-3-phosphate dehydrogenase (aerobic); EC 1.1.1.94
2. Glycerol 3-phosphate + 9,10-Methylenetetradecanoyl-CoA => Coenzyme A + LPA(15:0cycw5/0:0); enzyme: Glycerol-3-phosphate acyltransferase (plsB)
3. LPA(15:0cycw5/0:0) + Tetradecanoyl-CoA => Coenzyme A + PA(15:0cycw5/14:0)
4. PA(15:0cycw5/14:0) + Cytidine triphosphate + Hydrogen Ion => CDP-DG(15:0cycw5/14:0) + Pyrophosphate
5. L-Serine + CDP-DG(15:0cycw5/14:0) => Cytidine monophosphate + Hydrogen Ion + PS(15:0cycw5/14:0)
6. Hydrogen Ion + PS(15:0cycw5/14:0) => PE(15:0cycw5/14:0) + Carbon dioxide; enzyme: Phosphatidylserine decarboxylase proenzyme (psd)
7. LPA(15:0cycw5/0:0) + acyl-[acp] => PA(15:0cycw5/14:0) + a holo-[acyl-carrier protein]; EC 2.3.1.51
8. acyl-[acp] + Glycerol 3-phosphate => a holo-[acyl-carrier protein] + LPA(15:0cycw5/0:0); enzyme: Glycerol-3-phosphate acyltransferase (plsB); EC 2.3.1.15
9. CDP-DG(19:0cycw7/19:0cycw7) + Glycerol 3-phosphate => Cytidine monophosphate + Hydrogen Ion + PGP(19:0cycw7/19:0cycw7); EC 2.7.8.5
10. Water + PGP(19:0cycw7/19:0cycw7) => PG(19:0cycw7/19:0cycw7) + Phosphate; enzyme: phosphatidylglycerophosphatase
11. PE(15:0cycw5/14:0) + PG(19:0cycw7/19:0cycw7) => Ethanolamine + CL(15:0cycw5/14:0/19:0cycw7/19:0cycw7)
12. PG(19:0cycw7/19:0cycw7) + PG(15:0cycw5/14:0) => Glycerol + CL(15:0cycw5/14:0/19:0cycw7/19:0cycw7); enzyme: cardiolipin synthase (clsA); EC 2.7.8.-

Linked pathways:
Glycolysis and Pyruvate Dehydrogenase (SMP0000807) via Dihydroxyacetone phosphate

Pathway: Phospholipid Biosynthesis CL(15:0cycw5/14:0/19:0cycw7/19:0cycw7) (SMP0121386, PW122694)